Streptomyces coelicolor A3(2) (ModelSEED/ProjectNotebooks): Glycolysis / Gluconeogenesis
Organism: Streptomyces coelicolor A3(2)
17 reactions and 27 genes.
The model file names no subsystems; reactions are grouped by the subsystem or pathway that their identifiers have in BiGG, VMH, KEGG or MetaCyc, so a group may be only a fragment of its pathway.

reaction | equation | compartment | EC | gene rule | PMID
rxn00704: alpha-D-Glucose 1-phosphate 1,6-phosphomutase | Glucose-1-phosphate ⇌ D-glucose-6-phosphate | cytosol | 5.4.2.2, 5.4.2.5 | GAP | -
rxn01977: alpha-D-Glucose 6-phosphate ketol-isomerase | D-glucose-6-phosphate ⇌ beta-D-Glucose 6-phosphate | cytosol | 5.1.3.15, 5.3.1.9 | peg_6596 or peg_1909 | -
rxn02380: beta-D-Glucose 6-phosphate ketol-isomerase | beta-D-Glucose 6-phosphate ⇌ D-fructose-6-phosphate | cytosol | 5.3.1.9 | peg_6596 or peg_1909 | -
rxn01169: ATP:D-glucose 6-phosphotransferase | beta-D-Glucose + ATP ⇌ beta-D-Glucose 6-phosphate + ADP | cytosol | 2.7.1.1, 2.7.1.2 | peg_2092 | -
rxn00781: D-Glyceraldehyde-3-phosphate:NAD+ oxidoreductase(phosphorylating) | NAD + Phosphate + Glyceraldehyde3-phosphate ⇌ 1,3-Bisphospho-D-glycerate + NADH | cytosol | 1.2.1.12, 1.2.1.59 | peg_1914 | -
rxn01100: ATP:3-phospho-D-glycerate 1-phosphotransferase | H+ + ATP + 3-Phosphoglycerate ⇌ 1,3-Bisphospho-D-glycerate + ADP | cytosol | 2.7.2.3 | peg_1913 | -
rxn00305: GTP:oxaloacetate carboxy-lyase (transphosphorylating) | Oxaloacetate + H+ + GTP → CO2 + GDP + Phosphoenolpyruvate | cytosol | 4.1.1.32 | peg_4934 | -
rxn00148: ATP:pyruvate O2-phosphotransferase | Pyruvate + ATP ⇌ ADP + Phosphoenolpyruvate | cytosol | 2.7.1.40 | peg_5375 or peg_1980 | -
rxn00459: 2-Phospho-D-glycerate hydro-lyase | 2-Phospho-D-glycerate ⇌ H2O + Phosphoenolpyruvate | cytosol | 4.2.1.11 | peg_7569 or peg_3057 | -
rxn00506: Acetaldehyde:NAD+ oxidoreductase | H2O + Acetaldehyde + NAD → NADH + 2 H+ + Acetate | cytosol | 1.2.1.3, 1.2.1.5 | peg_1141 or peg_4868 | -
rxn00175: Acetate:CoA ligase (AMP-forming) | H+ + Acetate + CoA + ATP ⇌ PPi + AMP + Acetyl-CoA | cytosol | 6.2.1.1 | peg_3520 or peg_6140 | -
rxn01871: acetyl-CoA:enzyme N6-(dihydrolipoyl)lysine S-acetyltransferase | Dihydrolipoamide + Acetyl-CoA ⇌ S-Acetyldihydrolipoamide + CoA | cytosol | 2.3.1.12 | peg_1235 or peg_7057 | -
rxn02342: 2-(alpha-Hydroxyethyl)thiamine diphosphate:lipoamide | Lipoamide + 2-Hydroxyethyl-ThPP ⇌ S-Acetyldihydrolipoamide + TPP | cytosol | 1.2.4.1 | peg_7058 or peg_2336 | -
rxn00011: pyruvate:thiamin diphosphate acetaldehydetransferase | H+ + Pyruvate + TPP → CO2 + 2-Hydroxyethyl-ThPP | cytosol | 1.2.4.1, 2.2.1.6, 4.1.1.1 | peg_5464 or peg_7058 or peg_5465 or peg_2336 | -
rxn00747: D-Glyceraldehyde-3-phosphate ketol-isomerase | Glyceraldehyde3-phosphate ⇌ Glycerone-phosphate | cytosol | 5.3.1.1 | peg_549 or peg_1912 | -
rxn01106: 2-Phospho-D-glycerate 2,3-phosphomutase | 2-Phospho-D-glycerate ⇌ 3-Phosphoglycerate | cytosol | 5.4.2.1, 5.4.2.11, 5.4.2.12 | peg_6755 or peg_4165 | -
rxn01171: alpha-D-Glucose 1-epimerase | D-Glucose ⇌ beta-D-Glucose | cytosol | 5.1.3.3 | peg_2372 or peg_2358 | -

Genes: GAP, peg_1914, peg_1235, peg_7057, peg_4934, peg_1141, peg_4868, peg_549, peg_1912, peg_5375, peg_1980, peg_3520, peg_6140, peg_7058, peg_2336, peg_6596, peg_1909, peg_7569, peg_3057, peg_5464, peg_5465, peg_1913, peg_6755, peg_4165, peg_2092, peg_2372, peg_2358